A KEGG organism pathway
Organism: Caproiciproducens sp. NJN-50 (Prokaryotes > Bacteria > Clostridia > Caproiciproducens)
The steps and any description are KEGG's general ones. This genome's genes are matched to them by orthology.
Only part of this genome's gene assignments is listed here. (part 2 of 2)

Further reactions:
Malonyl-CoA <=> Dodecanoyl-[acyl-carrier protein]. Malonyl-CoA + Acetyl-CoA <=> Dodecanoyl-[acyl-carrier protein] (R11671). Catalysed by 3-oxoacyl-[acyl-carrier protein] reductase: EQM14_03080, EQM14_03095, fabG (EQM14_05945), EQM14_13700, EQM14_15420; [acyl-carrier-protein] S-malonyltransferase: EQM14_05940.
Phosphoenolpyruvate + Glycerone <=> Pyruvate + Glycerone phosphate (R01012, EC 2.7.1.121). Catalysed by phosphoenolpyruvate---glycerone phosphotransferase subunit DhaK: EQM14_03925, EQM14_11820, EQM14_13630, EQM14_13665.
Pyruvate <=> Phosphoenolpyruvate. ATP + Pyruvate <=> ADP + Phosphoenolpyruvate (R00200, EC 2.7.1.40). Catalysed by pyruvate kinase: pyk (EQM14_07490).
Pyruvate <=> Acetyl-CoA. Pyruvate + CoA + NAD+ <=> Acetyl-CoA + CO2 + NADH + H+ (R00209, EC 1.2.1.104). Catalysed by dihydrolipoyl dehydrogenase: lpdA.
Pyruvate <=> Acetyl-CoA. 2 Reduced ferredoxin + Acetyl-CoA + CO2 + 2 H+ <=> 2 Oxidized ferredoxin + Pyruvate + CoA (R01196, EC 1.2.7.1, 1.2.7.11). Catalysed by 2-oxoglutarate/2-oxoacid ferredoxin oxidoreductase subunit alpha: EQM14_00430; 2-oxoglutarate/2-oxoacid ferredoxin oxidoreductase subunit beta: EQM14_00435; pyruvate-ferredoxin/flavodoxin oxidoreductase: nifJ (EQM14_09370), nifJ (EQM14_09995), nifJ (EQM14_15555).
Oxaloacetate <=> Phosphoenolpyruvate. GTP + Oxaloacetate <=> GDP + Phosphoenolpyruvate + CO2 (R00431, EC 4.1.1.32). Catalysed by phosphoenolpyruvate carboxykinase (GTP): EQM14_15440.
Oxaloacetate <=> Phosphoenolpyruvate. ITP + Oxaloacetate <=> IDP + Phosphoenolpyruvate + CO2 (R00726, EC 4.1.1.32). Catalysed by phosphoenolpyruvate carboxykinase (GTP): EQM14_15440.
L-Tyrosine <=> 3-(4-Hydroxyphenyl)pyruvate. L-Tyrosine + 2-Oxoglutarate <=> 3-(4-Hydroxyphenyl)pyruvate + L-Glutamate (R00734, EC 2.6.1.9). Catalysed by histidinol-phosphate aminotransferase: hisC.
Dimethylallyl diphosphate <=> tRNA containing 6-isopentenyladenosine. Dimethylallyl diphosphate + tRNA adenine <=> Diphosphate + tRNA containing 6-isopentenyladenosine (R01122, EC 2.5.1.75). Catalysed by tRNA dimethylallyltransferase: miaA (EQM14_08670).
2-Oxoglutarate <=> Succinyl-CoA. 2 Reduced ferredoxin + Succinyl-CoA + CO2 + 2 H+ <=> 2 Oxidized ferredoxin + 2-Oxoglutarate + CoA (R01197, EC 1.2.7.11, 1.2.7.3). Catalysed by 2-oxoglutarate/2-oxoacid ferredoxin oxidoreductase subunit alpha: EQM14_00430; 2-oxoglutarate/2-oxoacid ferredoxin oxidoreductase subunit beta: EQM14_00435; 2-oxoglutarate ferredoxin oxidoreductase subunit delta: EQM14_00425; 2-oxoglutarate ferredoxin oxidoreductase subunit gamma: EQM14_00440.
2-Oxoglutarate <=> Succinyl-CoA. 2-Oxoglutarate + CoA + NAD+ <=> Succinyl-CoA + CO2 + NADH + H+ (R08549, EC 1.2.1.105). Catalysed by dihydrolipoyl dehydrogenase: lpdA.
L-Glutamate <=> 2-Oxoglutarate. 2 L-Glutamate + NADP+ <=> L-Glutamine + 2-Oxoglutarate + NADPH + H+ (R00114, EC 1.4.1.13). Catalysed by glutamate synthase (NADPH) small chain: gltA (EQM14_09455).
L-Glutamate <=> L-Glutamyl 5-phosphate. ATP + L-Glutamate <=> ADP + L-Glutamyl 5-phosphate (R00239, EC 2.7.2.11). Catalysed by glutamate 5-kinase: proB (EQM14_15885).
L-Glutamate <=> N-Acetyl-L-glutamate. Acetyl-CoA + L-Glutamate <=> CoA + N-Acetyl-L-glutamate (R00259, EC 2.3.1.1). Catalysed by glutamate N-acetyltransferase / amino-acid N-acetyltransferase: argJ (EQM14_01345); N-acetylglutamate synthase: EQM14_01365.
N-Acetyl-L-glutamate <=> N-Acetyl-L-glutamate 5-phosphate. ATP + N-Acetyl-L-glutamate <=> ADP + N-Acetyl-L-glutamate 5-phosphate (R02649, EC 2.7.2.8). Catalysed by acetylglutamate kinase: argB (EQM14_01350).
3-Phospho-D-glycerate <=> 3-Phosphonooxypyruvate. 3-Phospho-D-glycerate + NAD+ <=> 3-Phosphonooxypyruvate + NADH + H+ (R01513, EC 1.1.1.95). Catalysed by D-3-phosphoglycerate dehydrogenase / 2-oxoglutarate reductase: EQM14_04695, EQM14_09815, EQM14_10200, EQM14_13660, EQM14_13695, EQM14_14180.
L-Serine <=> Pyruvate. L-Serine <=> Pyruvate + Ammonia (R00220, EC 4.3.1.17). Catalysed by L-serine dehydratase: sdaAA (EQM14_02270), sdaAB (EQM14_02275), sdaAA (EQM14_06735), sdaAB (EQM14_06740), EQM14_11930.
O-Phospho-L-serine <=> 3-Phosphonooxypyruvate. O-Phospho-L-serine + 2-Oxoglutarate <=> 3-Phosphonooxypyruvate + L-Glutamate (R04173, EC 2.6.1.52). Catalysed by phosphoserine aminotransferase: serC (EQM14_14175).
L-Cystathionine <=> L-Homocysteine. L-Cystathionine + H2O <=> L-Homocysteine + Ammonia + Pyruvate (R01286, EC 4.4.1.13). Catalysed by cysteine-S-conjugate beta-lyase: EQM14_11975; cysteine-S-conjugate beta-lyase: EQM14_06515, EQM14_09865, EQM14_11230.
L-Homocysteine <=> L-Methionine. 5-Methyltetrahydrofolate + L-Homocysteine <=> Tetrahydrofolate + L-Methionine (R00946, EC 2.1.1.13). Catalysed by 5-methyltetrahydrofolate--homocysteine methyltransferase: EQM14_07470.
2-(2'-Methylthio)ethylmalic acid <=> 3-(2'-Methylthio)ethylmalic acid (R08620, EC 4.2.1.170). Catalysed by 3-isopropylmalate/(R)-2-methylmalate dehydratase large subunit: leuC, EQM14_12695.
2-Oxo-5-methylthiopentanoic acid <=> Homomethionine. 2-Oxo-5-methylthiopentanoic acid + L-Amino acid <=> Homomethionine + 2-Oxo acid (R08622, EC 2.6.1.-). Catalysed by branched-chain amino acid aminotransferase: EQM14_07395.
L-Homocysteine <=> L-Methionine. 5-Methyltetrahydropteroyltri-L-glutamate + L-Homocysteine <=> Tetrahydropteroyltri-L-glutamate + L-Methionine (R04405, EC 2.1.1.14). Catalysed by 5-methyltetrahydropteroyltriglutamate--homocysteine methyltransferase: metE (EQM14_11890).
D-Glycerate <=> 2-Phospho-D-glycerate. D-Glycerate + ATP <=> 2-Phospho-D-glycerate + ADP (R08572, EC 2.7.1.165). Catalysed by glycerate 2-kinase: EQM14_03565, EQM14_06645.
2-Phospho-D-glycerate <=> Phosphoenolpyruvate. 2-Phospho-D-glycerate <=> Phosphoenolpyruvate + H2O (R00658, EC 4.2.1.11). Catalysed by enolase 1/2/3: EQM14_13565.
2-Phospho-D-glycerate <=> 3-Phospho-D-glycerate (R01518, EC 5.4.2.11, 5.4.2.12). Catalysed by 2,3-bisphosphoglycerate-dependent phosphoglycerate mutase: EQM14_04255; 2,3-bisphosphoglycerate-independent phosphoglycerate mutase: EQM14_04970.
Ammonia <=> L-Glutamine. L-Glutamine + H2O <=> L-Glutamate + Ammonia (R00256, EC 6.3.5.5). Catalysed by carbamoyl-phosphate synthase large subunit: carB; carbamoyl-phosphate synthase small subunit: EQM14_07960.
L-Proline <=> (S)-1-Pyrroline-5-carboxylate. L-Proline + NAD+ <=> (S)-1-Pyrroline-5-carboxylate + NADH + H+ (R01248, EC 1.5.1.2). Catalysed by pyrroline-5-carboxylate reductase: proC (EQM14_07865).
L-Proline <=> (S)-1-Pyrroline-5-carboxylate. L-Proline + NADP+ <=> (S)-1-Pyrroline-5-carboxylate + NADPH + H+ (R01251, EC 1.5.1.2). Catalysed by pyrroline-5-carboxylate reductase: proC.
ATP + Glycerol <=> ADP + sn-Glycerol 3-phosphate (R00847, EC 2.7.1.30). Catalysed by glycerol kinase: glpK (EQM14_06695).
Links D-Glyceraldehyde and D-Glycerate. D-Glyceraldehyde + NAD+ + H2O <=> D-Glycerate + NADH + H+ (R01752, EC 1.2.1.3). Catalysed by aldehyde dehydrogenase (NAD+): EQM14_03370, EQM14_09465.
Phosphatidate <=> CDP-diacylglycerol. CTP + Phosphatidate <=> Diphosphate + CDP-diacylglycerol (R01799, EC 2.7.7.41). Catalysed by phosphatidate cytidylyltransferase: EQM14_08155.
Phosphatidate <=> 1-Acyl-sn-glycerol 3-phosphate. Phosphatidate + CoA <=> 1-Acyl-sn-glycerol 3-phosphate + Acyl-CoA (R02241, EC 2.3.1.51). Catalysed by 1-acyl-sn-glycerol-3-phosphate acyltransferase: EQM14_07650.
1,2-Diacyl-sn-glycerol <=> Phosphatidate. ATP + 1,2-Diacyl-sn-glycerol <=> ADP + Phosphatidate (R02240, EC 2.7.1.107). Catalysed by diacylglycerol kinase (ATP): EQM14_09500.
L-Glutamate 5-semialdehyde <=> L-Glutamyl 5-phosphate. L-Glutamate 5-semialdehyde + Orthophosphate + NADP+ <=> L-Glutamyl 5-phosphate + NADPH + H+ (R03313, EC 1.2.1.41). Catalysed by glutamate-5-semialdehyde dehydrogenase: EQM14_15880.
N-Acetyl-L-glutamate 5-semialdehyde <=> N-Acetyl-L-glutamate 5-phosphate. N-Acetyl-L-glutamate 5-semialdehyde + Orthophosphate + NADP+ <=> N-Acetyl-L-glutamate 5-phosphate + NADPH + H+ (R03443, EC 1.2.1.38). Catalysed by N-acetyl-gamma-glutamyl-phosphate reductase: EQM14_01340.
S-Adenosylmethioninamine + Putrescine <=> Spermidine. S-Adenosylmethioninamine + Putrescine <=> 5'-Methylthioadenosine + Spermidine (R01920, EC 2.5.1.16). Catalysed by spermidine synthase: EQM14_13085.
sn-Glycerol 3-phosphate <=> Glycerone phosphate. sn-Glycerol 3-phosphate + NAD+ <=> Glycerone phosphate + NADH + H+ (R00842, EC 1.1.1.94). Catalysed by glycerol-3-phosphate dehydrogenase (NAD(P)+): EQM14_10605.
sn-Glycerol 3-phosphate <=> Glycerone phosphate. sn-Glycerol 3-phosphate + NADP+ <=> Glycerone phosphate + NADPH + H+ (R00844, EC 1.1.1.94). Catalysed by glycerol-3-phosphate dehydrogenase (NAD(P)+): EQM14_10605.
sn-Glycerol 3-phosphate <=> Glycerone phosphate. sn-Glycerol 3-phosphate + FAD <=> Glycerone phosphate + FADH2 (R00848, EC 1.1.5.3). Catalysed by glycerol-3-phosphate dehydrogenase: EQM14_04175, EQM14_15045.
sn-Glycerol 3-phosphate <=> 1-Acyl-sn-glycerol 3-phosphate. Acyl phosphate + sn-Glycerol 3-phosphate <=> 1-Acyl-sn-glycerol 3-phosphate + Orthophosphate (R12241, EC 2.3.1.275). Catalysed by acyl phosphate:glycerol-3-phosphate acyltransferase: plsY (EQM14_05410), EQM14_11160.
D-Ribulose 5-phosphate <=> D-Xylulose 5-phosphate (R01529, EC 5.1.3.1). Catalysed by ribulose-phosphate 3-epimerase: rpe (EQM14_15990).
D-Fructose 6-phosphate <=> D-Fructose 1,6-bisphosphate. ATP + D-Fructose 6-phosphate <=> ADP + D-Fructose 1,6-bisphosphate (R00756, EC 2.7.1.11). Catalysed by 6-phosphofructokinase 1: pfkA (EQM14_05570); ATP-dependent phosphofructokinase / diphosphate-dependent phosphofructokinase: EQM14_07565, EQM14_14945.
D-Fructose 1,6-bisphosphate <=> Glycerone phosphate + D-Glyceraldehyde 3-phosphate (R01068, EC 4.1.2.13). Catalysed by fructose-bisphosphate aldolase, class II: fba (EQM14_00460), EQM14_04680, EQM14_12490, EQM14_14950.
D-Glyceraldehyde 3-phosphate <=> Glycerone phosphate (R01015, EC 5.3.1.1). Catalysed by triosephosphate isomerase (TIM): EQM14_04975, EQM14_14940.
D-Glyceraldehyde 3-phosphate <=> 3-Phospho-D-glyceroyl phosphate. D-Glyceraldehyde 3-phosphate + Orthophosphate + NAD+ <=> 3-Phospho-D-glyceroyl phosphate + NADH + H+ (R01061, EC 1.2.1.12). Catalysed by glyceraldehyde 3-phosphate dehydrogenase (phosphorylating): gap (EQM14_05035).
D-Glyceraldehyde 3-phosphate + D-Fructose 6-phosphate <=> D-Erythrose 4-phosphate + D-Xylulose 5-phosphate. D-Fructose 6-phosphate + D-Glyceraldehyde 3-phosphate <=> D-Erythrose 4-phosphate + D-Xylulose 5-phosphate (R01067, EC 2.2.1.1). Catalysed by transketolase: EQM14_06175, EQM14_06180, EQM14_06590, EQM14_06595, EQM14_06700, EQM14_06705, EQM14_11265, EQM14_11270.
D-Glyceraldehyde 3-phosphate + Sedoheptulose 7-phosphate <=> D-Xylulose 5-phosphate + D-Ribose 5-phosphate. Sedoheptulose 7-phosphate + D-Glyceraldehyde 3-phosphate <=> D-Ribose 5-phosphate + D-Xylulose 5-phosphate (R01641, EC 2.2.1.1). Catalysed by transketolase: EQM14_06175, EQM14_06180, EQM14_06590, EQM14_06595, EQM14_06700, EQM14_06705, EQM14_11265, EQM14_11270.
D-Ribose 5-phosphate <=> 5-Phospho-alpha-D-ribose 1-diphosphate. ATP + D-Ribose 5-phosphate <=> AMP + 5-Phospho-alpha-D-ribose 1-diphosphate (R01049, EC 2.7.6.1). Catalysed by ribose-phosphate pyrophosphokinase: EQM14_15170.
D-Ribose 5-phosphate <=> D-Ribulose 5-phosphate (R01056, EC 5.3.1.6). Catalysed by ribose 5-phosphate isomerase B: EQM14_02855, rpiB (EQM14_03915), rpiB (EQM14_08495), rpiB (EQM14_11810), rpiB (EQM14_13675).
D-Glyceraldehyde 3-phosphate + Sedoheptulose 7-phosphate <=> D-Erythrose 4-phosphate + D-Fructose 6-phosphate. Sedoheptulose 7-phosphate + D-Glyceraldehyde 3-phosphate <=> D-Erythrose 4-phosphate + D-Fructose 6-phosphate (R08575, EC 2.2.1.2). Catalysed by transaldolase: EQM14_02845.
D-Fructose 6-phosphate <=> D-Fructose 1,6-bisphosphate. D-Fructose 1,6-bisphosphate + H2O <=> D-Fructose 6-phosphate + Orthophosphate (R00762, EC 3.1.3.11). Catalysed by fructose-1,6-bisphosphatase III: EQM14_09675.
D-Fructose 6-phosphate <=> D-Fructose 1,6-bisphosphate. Diphosphate + D-Fructose 6-phosphate <=> Orthophosphate + D-Fructose 1,6-bisphosphate (R00764, EC 2.7.1.90). Catalysed by ATP-dependent phosphofructokinase / diphosphate-dependent phosphofructokinase: EQM14_07565, EQM14_14945.
L-2-Aminoadipate <=> 2-Oxoadipate. L-2-Aminoadipate + 2-Oxoglutarate <=> 2-Oxoadipate + L-Glutamate (R01939, EC 2.6.1.39). Catalysed by 2-aminoadipate transaminase: EQM14_02995.
2-Oxoadipate <=> Glutaryl-CoA. 2-Oxoadipate + CoA + NAD+ <=> Glutaryl-CoA + CO2 + NADH + H+ (R01933, EC 1.2.1.-). Catalysed by dihydrolipoyl dehydrogenase: lpdA.
Indole <=> L-Tryptophan. L-Serine + Indole <=> L-Tryptophan + H2O (R00674, EC 4.2.1.20). Catalysed by tryptophan synthase beta chain: EQM14_10650.
S-Adenosyl-L-methionine <=> S-Adenosylmethioninamine. S-Adenosyl-L-methionine + H+ <=> S-Adenosylmethioninamine + CO2 (R00178, EC 4.1.1.50). Catalysed by S-adenosylmethionine decarboxylase: EQM14_13095.
L-Arginine <=> Agmatine. L-Arginine <=> Agmatine + CO2 (R00566, EC 4.1.1.19). Catalysed by arginine decarboxylase: EQM14_13090.
Agmatine <=> N-Carbamoylputrescine. Agmatine + H2O <=> N-Carbamoylputrescine + Ammonia (R01416, EC 3.5.3.12). Catalysed by agmatine deiminase: EQM14_01120.
Agmatine <=> N1-[(S)-3-amino-3-carboxypropyl]agmatine. N1-[(S)-3-amino-3-carboxypropyl]agmatine + NADP+ + H2O <=> Agmatine + L-Aspartate 4-semialdehyde + NADPH + H+ (R13291, EC 1.5.1.55). Catalysed by carboxyaminopropylagmatine dehydrogenase: EQM14_13080.
N1-[(S)-3-amino-3-carboxypropyl]agmatine <=> N1-(3-Aminopropyl)agmatine. N1-[(S)-3-amino-3-carboxypropyl]agmatine <=> N1-(3-Aminopropyl)agmatine + CO2 (R13284, EC 4.1.1.127). Catalysed by carboxyaminopropylagmatine decarboxylase: nspC (EQM14_13075).
Prephenate <=> 3-(4-Hydroxyphenyl)pyruvate. Prephenate + NAD+ <=> 3-(4-Hydroxyphenyl)pyruvate + CO2 + NADH + H+ (R01728, EC 1.3.1.12). Catalysed by prephenate dehydrogenase: EQM14_14390.
Isocitrate <=> 2-Oxoglutarate. Isocitrate + NAD+ <=> 2-Oxoglutarate + CO2 + NADH + H+ (R00709, EC 1.1.1.41). Catalysed by isocitrate dehydrogenase (NAD+): EQM14_05365.
Isocitrate <=> Oxalosuccinate. Isocitrate + NADP+ <=> Oxalosuccinate + NADPH + H+ (R01899, EC 1.1.1.42). Catalysed by isocitrate dehydrogenase: EQM14_08440.
Oxalosuccinate <=> 2-Oxoglutarate. Oxalosuccinate <=> 2-Oxoglutarate + CO2 (R00268, EC 1.1.1.42). Catalysed by isocitrate dehydrogenase: EQM14_08440.
(S)-Malate <=> Fumarate. (S)-Malate <=> Fumarate + H2O (R01082, EC 4.2.1.2). Catalysed by fumarate hydratase subunit alpha: EQM14_06535; fumarate hydratase subunit beta: EQM14_06530; fumarate hydratase, class II: fumC (EQM14_03600), fumC (EQM14_05485), fumC (EQM14_06525).
D-Glucose 1-phosphate <=> alpha-D-Glucose 6-phosphate (R00959, EC 5.4.2.2). Catalysed by phosphoglucomutase: EQM14_15855.
alpha-D-Glucose 6-phosphate <=> beta-D-Glucose 6-phosphate (R02739, EC 5.3.1.9). Catalysed by glucose-6-phosphate isomerase: EQM14_04640, EQM14_06210.
D-Glucono-1,5-lactone 6-phosphate <=> 6-Phospho-D-gluconate. D-Glucono-1,5-lactone 6-phosphate + H2O <=> 6-Phospho-D-gluconate (R02035, EC 3.1.1.31). Catalysed by 6-phosphogluconolactonase: EQM14_05345.
alpha-D-Glucose 6-phosphate <=> beta-D-Fructose 6-phosphate (R02740, EC 5.3.1.9). Catalysed by glucose-6-phosphate isomerase: EQM14_04640, EQM14_06210.
alpha-D-Glucose 6-phosphate <=> D-Fructose 6-phosphate (R13199, EC 5.3.1.9). Catalysed by glucose-6-phosphate isomerase: EQM14_04640, EQM14_06210.
D-Glucose 1-phosphate <=> D-Glucose 6-phosphate (R08639, EC 5.4.2.2). Catalysed by phosphoglucomutase: EQM14_15855.
D-Glucose 6-phosphate <=> D-Glucose. ATP + D-Glucose <=> ADP + D-Glucose 6-phosphate (R00299, EC 2.7.1.2). Catalysed by glucokinase: EQM14_11180.
D-Glucose 6-phosphate <=> D-Fructose 6-phosphate (R00771, EC 5.3.1.9). Catalysed by glucose-6-phosphate isomerase: EQM14_04640, EQM14_06210.
Starch <=> D-Glucose 1-phosphate. Starch + Orthophosphate <=> Amylose + D-Glucose 1-phosphate (R02111, EC 2.4.1.1). Catalysed by glycogen phosphorylase: EQM14_00545; 4-alpha-glucanotransferase: malQ (EQM14_14550).
L-Homoserine <=> O-Succinyl-L-homoserine. Succinyl-CoA + L-Homoserine <=> CoA + O-Succinyl-L-homoserine (R01777, EC 2.3.1.46). Catalysed by homoserine O-succinyltransferase/O-acetyltransferase: metA (EQM14_10320).
O-Succinyl-L-homoserine <=> Succinate + L-Cystathionine. O-Succinyl-L-homoserine + L-Cysteine <=> L-Cystathionine + Succinate (R03260, EC 2.5.1.48). Catalysed by cystathionine gamma-synthase: EQM14_11960.
Succinate <=> Fumarate. Quinone + Succinate <=> Hydroquinone + Fumarate (R02164, EC 1.3.5.1). Catalysed by succinate dehydrogenase flavoprotein subunit: EQM14_09225; succinate dehydrogenase iron-sulfur subunit: EQM14_09220.
L-Threonine <=> Glycine. L-Threonine <=> Glycine + Acetaldehyde (R00751, EC 4.1.2.48). Catalysed by threonine aldolase: EQM14_02390.
Penicillin <=> 6-Aminopenicillanate. Penicillin + H2O <=> Carboxylate + 6-Aminopenicillanate (R02170, EC 3.5.1.11). Catalysed by penicillin V amidase: EQM14_07275.
Penicillin <=> Penicilloic acid. Penicillin + H2O <=> Penicilloic acid (R06363, EC 3.5.2.6). Catalysed by beta-lactamase class A: EQM14_00250.
Aminofructose 6-phosphate <=> Iminoerythrose 4-phosphate. Aminofructose 6-phosphate + D-Ribose 5-phosphate <=> Iminoerythrose 4-phosphate + Sedoheptulose 7-phosphate (R06590, EC 2.2.1.1). Catalysed by transketolase: EQM14_06175, EQM14_06180, EQM14_06590, EQM14_06595, EQM14_06700, EQM14_06705, EQM14_11265, EQM14_11270.
AMP <=> ADP. ATP + AMP <=> 2 ADP (R00127, EC 2.7.4.3). Catalysed by adenylate kinase: EQM14_14235.
IMP <=> 1-(5'-Phosphoribosyl)-5-formamido-4-imidazolecarboxamide. IMP + H2O <=> 1-(5'-Phosphoribosyl)-5-formamido-4-imidazolecarboxamide (R01127, EC 3.5.4.10). Catalysed by phosphoribosylaminoimidazolecarboxamide formyltransferase / IMP cyclohydrolase: EQM14_08590; IMP cyclohydrolase: EQM14_08595.
IMP <=> Xanthosine 5'-phosphate. IMP + NAD+ + H2O <=> Xanthosine 5'-phosphate + NADH + H+ (R01130, EC 1.1.1.205). Catalysed by IMP dehydrogenase: EQM14_02380.
Xanthosine 5'-phosphate <=> Xanthine. Xanthosine 5'-phosphate + Diphosphate <=> Xanthine + 5-Phospho-alpha-D-ribose 1-diphosphate (R02142, EC 2.4.2.8). Catalysed by hypoxanthine phosphoribosyltransferase: hpt (EQM14_06090).
Xanthosine <=> Xanthine. Xanthosine + Orthophosphate <=> Xanthine + alpha-D-Ribose 1-phosphate (R02297, EC 2.4.2.1). Catalysed by purine-nucleoside phosphorylase: deoD (EQM14_12430).
L-Asparagine <=> L-Aspartate. L-Asparagine + H2O <=> L-Aspartate + Ammonia (R00485, EC 3.5.1.1). Catalysed by L-asparaginase: EQM14_12335.
L-Asparagine <=> L-Aspartate. ATP + L-Aspartate + L-Glutamine + H2O <=> AMP + Diphosphate + L-Asparagine + L-Glutamate (R00578, EC 6.3.5.4). Catalysed by asparagine synthase (glutamine-hydrolysing): asnB (EQM14_07090), asnB (EQM14_15835).
(S)-Lactate <=> Pyruvate. (S)-Lactate + NAD+ <=> Pyruvate + NADH + H+ (R00703, EC 1.1.1.27). Catalysed by L-lactate dehydrogenase: EQM14_15375.
5-Phosphoribosylamine <=> 5-Phospho-alpha-D-ribose 1-diphosphate. 5-Phosphoribosylamine + Diphosphate + L-Glutamate <=> L-Glutamine + 5-Phospho-alpha-D-ribose 1-diphosphate + H2O (R01072, EC 2.4.2.14). Catalysed by amidophosphoribosyltransferase: EQM14_07945.
L-Leucine <=> 4-Methyl-2-oxopentanoate. L-Leucine + 2-Oxoglutarate <=> 4-Methyl-2-oxopentanoate + L-Glutamate (R01090, EC 2.6.1.42). Catalysed by branched-chain amino acid aminotransferase: EQM14_07395.
Butanoyl-CoA <=> Crotonoyl-CoA. Butanoyl-CoA + FAD <=> FADH2 + Crotonoyl-CoA (R01175, EC 1.3.8.1, 1.3.8.7). Catalysed by butyryl-CoA dehydrogenase: EQM14_06435; acyl-CoA dehydrogenase: EQM14_02310, EQM14_04520, EQM14_09405.
beta-D-Glucose <=> beta-D-Glucose 6-phosphate. ATP + beta-D-Glucose <=> ADP + beta-D-Glucose 6-phosphate (R01600, EC 2.7.1.2). Catalysed by glucokinase: EQM14_11180.
alpha-D-Glucose <=> alpha-D-Glucose 6-phosphate. ATP + alpha-D-Glucose <=> ADP + alpha-D-Glucose 6-phosphate (R01786, EC 2.7.1.2). Catalysed by glucokinase: EQM14_11180.
N-Acetylornithine <=> N-Acetyl-L-glutamate 5-semialdehyde. N-Acetylornithine + 2-Oxoglutarate <=> N-Acetyl-L-glutamate 5-semialdehyde + L-Glutamate (R02283, EC 2.6.1.11). Catalysed by acetylornithine/N-succinyldiaminopimelate aminotransferase: EQM14_01355.
Prunasin <=> Mandelonitrile. Prunasin + H2O <=> Mandelonitrile + D-Glucose (R02558, EC 3.2.1.21). Catalysed by beta-glucosidase: EQM14_04625.
Prunasin <=> Amygdalin. Prunasin + D-Glucose <=> Amygdalin + H2O (R02985, EC 3.2.1.21). Catalysed by beta-glucosidase: EQM14_04625.
(S)-3-Hydroxybutanoyl-CoA <=> Crotonoyl-CoA. (S)-3-Hydroxybutanoyl-CoA <=> Crotonoyl-CoA + H2O (R03026, EC 4.2.1.150). Catalysed by short-chain-enoyl-CoA hydratase: EQM14_03840, EQM14_04495, EQM14_04565, EQM14_06425.
(S)-2-Methylbutanoyl-CoA <=> 2-Methylbut-2-enoyl-CoA. (S)-2-Methylbutanoyl-CoA + Acceptor <=> 2-Methylbut-2-enoyl-CoA + Reduced acceptor (R03172, EC 1.3.8.1, 1.3.8.7). Catalysed by butyryl-CoA dehydrogenase: EQM14_06435; acyl-CoA dehydrogenase: EQM14_02310, EQM14_04520, EQM14_09405.
5-Phosphoribosylamine <=> 5'-Phosphoribosylglycinamide. ATP + 5-Phosphoribosylamine + Glycine <=> ADP + Orthophosphate + 5'-Phosphoribosylglycinamide (R04144, EC 6.3.4.13). Catalysed by phosphoribosylamine---glycine ligase: purD (EQM14_08585).
5'-Phosphoribosylglycinamide <=> 5'-Phosphoribosyl-N-formylglycinamide. 10-Formyltetrahydrofolate + 5'-Phosphoribosylglycinamide <=> Tetrahydrofolate + 5'-Phosphoribosyl-N-formylglycinamide (R04325, EC 2.1.2.2). Catalysed by phosphoribosylglycinamide formyltransferase 1: EQM14_08600.
5'-Phosphoribosyl-N-formylglycinamide <=> 2-(Formamido)-N1-(5'-phosphoribosyl)acetamidine. ATP + 5'-Phosphoribosyl-N-formylglycinamide + L-Glutamine + H2O <=> ADP + Orthophosphate + 2-(Formamido)-N1-(5'-phosphoribosyl)acetamidine + L-Glutamate (R04463, EC 6.3.5.3). Catalysed by phosphoribosylformylglycinamidine synthase: EQM14_03010.
2-(Formamido)-N1-(5'-phosphoribosyl)acetamidine <=> Aminoimidazole ribotide. ATP + 2-(Formamido)-N1-(5'-phosphoribosyl)acetamidine <=> ADP + Orthophosphate + Aminoimidazole ribotide (R04208, EC 6.3.3.1). Catalysed by phosphoribosylformylglycinamidine cyclo-ligase: EQM14_08605.
5-Carboxyamino-1-(5-phospho-D-ribosyl)imidazole <=> 1-(5-Phospho-D-ribosyl)-5-amino-4-imidazolecarboxylate (R07405, EC 5.4.99.18). Catalysed by 5-(carboxyamino)imidazole ribonucleotide mutase: purE (EQM14_08610).
1-(5-Phospho-D-ribosyl)-5-amino-4-imidazolecarboxylate <=> 1-(5'-Phosphoribosyl)-5-amino-4-(N-succinocarboxamide)-imidazole. ATP + 1-(5-Phospho-D-ribosyl)-5-amino-4-imidazolecarboxylate + L-Aspartate <=> ADP + Orthophosphate + 1-(5'-Phosphoribosyl)-5-amino-4-(N-succinocarboxamide)-imidazole (R04591, EC 6.3.2.6). Catalysed by phosphoribosylaminoimidazole-succinocarboxamide synthase: EQM14_07950.
1-(5'-Phosphoribosyl)-5-amino-4-(N-succinocarboxamide)-imidazole <=> 1-(5'-Phosphoribosyl)-5-amino-4-imidazolecarboxamide. 1-(5'-Phosphoribosyl)-5-amino-4-(N-succinocarboxamide)-imidazole <=> Fumarate + 1-(5'-Phosphoribosyl)-5-amino-4-imidazolecarboxamide (R04559, EC 4.3.2.2). Catalysed by adenylosuccinate lyase: EQM14_07940.
1-(5'-Phosphoribosyl)-5-amino-4-imidazolecarboxamide <=> 1-(5'-Phosphoribosyl)-5-formamido-4-imidazolecarboxamide. 10-Formyltetrahydrofolate + 1-(5'-Phosphoribosyl)-5-amino-4-imidazolecarboxamide <=> Tetrahydrofolate + 1-(5'-Phosphoribosyl)-5-formamido-4-imidazolecarboxamide (R04560, EC 2.1.2.3). Catalysed by phosphoribosylaminoimidazolecarboxamide formyltransferase / IMP cyclohydrolase: EQM14_08590.
Links Sinigrin and Sinigrin-6-phosphate. Sinigrin + Protein N(pi)-phospho-L-histidine <=> Sinigrin-6-phosphate + Protein histidine (R13791, EC 2.7.1.-). Catalysed by beta-glucoside PTS system EIICBA component: EQM14_03860.
UDP-glucose <=> D-Glucose 1-phosphate. UTP + D-Glucose 1-phosphate <=> Diphosphate + UDP-glucose (R00289, EC 2.7.7.9). Catalysed by UTP--glucose-1-phosphate uridylyltransferase: EQM14_11705.
D-Fructose <=> D-Fructose 6-phosphate. ATP + D-Fructose <=> ADP + D-Fructose 6-phosphate (R00760, EC 2.7.1.4). Catalysed by fructokinase: EQM14_11360.
Enzyme N6-(dihydrolipoyl)lysine + NAD+ <=> Enzyme N6-(lipoyl)lysine + NADH + H+ (R07618, EC 1.8.1.4). Catalysed by dihydrolipoyl dehydrogenase: lpdA.
Sinigrin-6-phosphate + H2O <=> Allyl isothiocyanate + Sulfate + D-Glucose 6-phosphate (R13792, EC 3.2.1.86). Catalysed by 6-phospho-beta-glucosidase: EQM14_03855.

Other genes on the map:
EQM14_15155: pyruvate, phosphate dikinase [K01006; EC 2.7.9.1]
plsX (EQM14_08275): phosphate acyltransferase PlsX [K03621; EC 2.3.1.274]
aguB (EQM14_01125): N-carbamoylputrescine amidase [K12251; EC 3.5.1.53]

Name of this pathway: Biosynthesis of secondary metabolites - Caproiciproducens sp. NJN-50
KEGG pathway capr01110

Modules complete in this genome:
Lysine biosynthesis, DAP aminotransferase pathway, aspartate => lysine (M00527)
Valine/isoleucine biosynthesis, pyruvate => valine / 2-oxobutanoate => isoleucine (M00019)
Cysteine biosynthesis, serine => cysteine (M00021)
Histidine biosynthesis, PRPP => histidine (M00026)
Threonine biosynthesis, aspartate => homoserine => threonine (M00018)
Leucine biosynthesis, 2-oxoisovalerate => 2-oxoisocaproate (M00432)
dTDP-L-Rha biosynthesis, Glc-1P => dTDP-L-Rha (M00793)
